Transport in an organism or community that the file does not name (part 37 of 103)
Subsystem of modelKMX_Insulin (edkerk/pcSecYeastSpecies), a genome-scale metabolic model of an organism or community that the file does not name. It holds 21468 reactions and 269 genes.
The model file names no subsystems; reactions are grouped by the subsystem or pathway that their identifiers have in BiGG, VMH, KEGG or MetaCyc, so a group may be only a fragment of its pathway.

reaction | equation | compartment | EC | gene rule | PMID
dummyER_DSB_GPI_removal of the unsaturated acyl chain at the sn-2 position of diacylglycerol to form lyso-GPI_Per1p | 0.0394632 H2O[endoplasmic reticulum] + dummyER_DSB_GPI_G2 [endoplasmic reticulum] → 0.0394632 oleate [endoplasmic reticulum] + dummyER_DSB_GPI_G3 [endoplasmic reticulum] | several | - | - | -
KLMA_60191_M9_ER demanosylation_s_ERAD3A_sec_Mns1p_complex | 6 H2O[endoplasmic reticulum] + KLMA_60191_M9_misf_G1 [endoplasmic reticulum] → 6 D-mannose [endoplasmic reticulum] + KLMA_60191_M9_misf_G2 [endoplasmic reticulum] | several | - | - | -
KLMA_60191_M9_ERNG_FL_NG_Htm1p_Pdi1P complex ER demanosylation | 6 H2O[endoplasmic reticulum] + KLMA_60191_M9_misf_G2 [endoplasmic reticulum] → 6 D-mannose [endoplasmic reticulum] + KLMA_60191_M9_misf_G3 [endoplasmic reticulum] | several | - | - | -
KLMA 60191 M9 cycle accumulation sec acc kar2p complex | 220 H2O[endoplasmic reticulum] + 220 ATP [endoplasmic reticulum] + KLMA_60191_M9_misf2 [endoplasmic reticulum] → 220 H+[endoplasmic reticulum] + 220 phosphate [endoplasmic reticulum] + 220 ADP [endoplasmic reticulum] + KLMA_60191_M9_misfolding_acc [endoplasmic reticulum] | several | - | - | -
KLMA_60272_OG_M1_ERNG_FLI_NG_Cwh41p_complex ER Glycan trimming I | 2 H2O[endoplasmic reticulum] + KLMA_60272_OG_M1_G3M9 [endoplasmic reticulum] → 2 D-glucose[endoplasmic reticulum] + KLMA_60272_OG_M1_G2M9 [endoplasmic reticulum] | several | - | - | -
KLMA_60272_OG_M1_ERNG_FLII_NG_Rot2p_complex ER Glycan trimming II | 2 H2O[endoplasmic reticulum] + KLMA_60272_OG_M1_G2M9 [endoplasmic reticulum] → 2 D-glucose[endoplasmic reticulum] + KLMA_60272_OG_M1_G1M9 [endoplasmic reticulum] | several | - | - | -
KLMA_60272_OG_M1_ERNG_FLIII_NG_Rot2p_complex ER Glycan trimming III | 2 H2O[endoplasmic reticulum] + KLMA_60272_OG_M1_G1M9 [endoplasmic reticulum] → 2 D-glucose[endoplasmic reticulum] + KLMA_60272_OG_M1_M9 [endoplasmic reticulum] | several | - | - | -
KLMA_60272_OG_M1_ERNG_FLIV_NG_Mns1p_complex ER demanosylation I | 2 H2O[endoplasmic reticulum] + KLMA_60272_OG_M1_M9 [endoplasmic reticulum] → 2 D-mannose [endoplasmic reticulum] + KLMA_60272_OG_M1_M8 [endoplasmic reticulum] | several | - | - | -
KLMA_60272_OG_M1_M8_COPII_TransM_ERGL1B_sec_Sec12p_Sar1p_Sec23p_Sec24p_Bet1p_Bos1p_complex Pre budding complex forming for soluble proteins | H2O[endoplasmic reticulum] + GTP [endoplasmic reticulum] + KLMA_60272_OG_M1_M8 [endoplasmic reticulum] → H+[endoplasmic reticulum] + GDP [endoplasmic reticulum] + phosphate [endoplasmic reticulum] + KLMA_60272_OG_M1_M8_COP_coated [endoplasmic reticulum] | several | - | - | -
KLMA_60272_OG_M1_M8_COPII_common_ERGLA_Sec12p_Sar1p_Sec23p_Sec24p_Erv29p COPII formation | KLMA_60272_OG_M1_M8_COP_coated [endoplasmic reticulum] → KLMA 60272 OG M1 M8 COP coated [cytoplasm] | several | - | - | -
KLMA_60272_OG_M1_M8_COPII_common_ERGLA_Ypt1p_Uso1p_bug1p_Bet3p_Bet5p_Trs20p_Trs23p_Trs31p_Trs33p COPII fusion | H2O [cytoplasm] + GTP [cytoplasm] + KLMA 60272 OG M1 M8 COP coated [cytoplasm] → H+ [cytoplasm] + phosphate [cytoplasm] + GDP [cytoplasm] + KLMA 60272 OG M1 M8[Golgi] [Golgi] | several | - | - | -
KLMA 60272 OG M1 M9 ERAD misfold sec Kar2p complex | 18 H2O[endoplasmic reticulum] + 18 ATP [endoplasmic reticulum] + KLMA_60272_OG_M1_M9 [endoplasmic reticulum] → 18 H+[endoplasmic reticulum] + 18 phosphate [endoplasmic reticulum] + 18 ADP [endoplasmic reticulum] + KLMA_60272_OG_M1_M9_misf [endoplasmic reticulum] | several | - | - | -
KLMA_60272_OG_M1_M9_ER demanosylation_s_ERAD3A_sec_Mns1p_complex | 2 H2O[endoplasmic reticulum] + KLMA_60272_OG_M1_M9_misf_G1 [endoplasmic reticulum] → 2 D-mannose [endoplasmic reticulum] + KLMA_60272_OG_M1_M9_misf_G2 [endoplasmic reticulum] | several | - | - | -
KLMA_60272_OG_M1_M9_ERNG_FL_NG_Htm1p_Pdi1P complex ER demanosylation | 2 H2O[endoplasmic reticulum] + KLMA_60272_OG_M1_M9_misf_G2 [endoplasmic reticulum] → 2 D-mannose [endoplasmic reticulum] + KLMA_60272_OG_M1_M9_misf_G3 [endoplasmic reticulum] | several | - | - | -
KLMA 60272 OG M1 M9 cycle accumulation sec acc kar2p complex | 180 H2O[endoplasmic reticulum] + 180 ATP [endoplasmic reticulum] + KLMA_60272_OG_M1_M9_misf2 [endoplasmic reticulum] → 180 H+[endoplasmic reticulum] + 180 phosphate [endoplasmic reticulum] + 180 ADP [endoplasmic reticulum] + KLMA_60272_OG_M1_M9_misfolding_acc [endoplasmic reticulum] | several | - | - | -
KLMA_60296_ERNG_FLI_NG_Cwh41p_complex ER Glycan trimming I | 4 H2O[endoplasmic reticulum] + KLMA_60296_G3M9 [endoplasmic reticulum] → 4 D-glucose[endoplasmic reticulum] + KLMA_60296_G2M9 [endoplasmic reticulum] | several | - | - | -
KLMA_60296_ERNG_FLII_NG_Rot2p_complex ER Glycan trimming II | 4 H2O[endoplasmic reticulum] + KLMA_60296_G2M9 [endoplasmic reticulum] → 4 D-glucose[endoplasmic reticulum] + KLMA_60296_G1M9 [endoplasmic reticulum] | several | - | - | -
KLMA_60296_ERNG_FLIII_NG_Rot2p_complex ER Glycan trimming III | 4 H2O[endoplasmic reticulum] + KLMA_60296_G1M9 [endoplasmic reticulum] → 4 D-glucose[endoplasmic reticulum] + KLMA_60296_M9 [endoplasmic reticulum] | several | - | - | -
KLMA_60296_ERNG_FLIV_NG_Mns1p_complex ER demanosylation I | 4 H2O[endoplasmic reticulum] + KLMA_60296_M9 [endoplasmic reticulum] → 4 D-mannose [endoplasmic reticulum] + KLMA_60296_M8 [endoplasmic reticulum] | several | - | - | -
KLMA_60296_M8_COPII_TransM_ERGL1B_sec_Sec12p_Sar1p_Sec23p_Sec24p_Bet1p_Bos1p_complex Pre budding complex forming for soluble proteins | H2O[endoplasmic reticulum] + GTP [endoplasmic reticulum] + KLMA_60296_M8 [endoplasmic reticulum] → H+[endoplasmic reticulum] + GDP [endoplasmic reticulum] + phosphate [endoplasmic reticulum] + KLMA_60296_M8_COP_coated [endoplasmic reticulum] | several | - | - | -
KLMA_60296_M8_COPII_common_ERGLA_Sec12p_Sar1p_Sec23p_Sec24p_Erv29p COPII formation | KLMA_60296_M8_COP_coated [endoplasmic reticulum] → KLMA 60296 M8 COP coated [cytoplasm] | several | - | - | -
KLMA_60296_M8_COPII_common_ERGLA_Ypt1p_Uso1p_bug1p_Bet3p_Bet5p_Trs20p_Trs23p_Trs31p_Trs33p COPII fusion | H2O [cytoplasm] + GTP [cytoplasm] + KLMA 60296 M8 COP coated [cytoplasm] → H+ [cytoplasm] + phosphate [cytoplasm] + GDP [cytoplasm] + KLMA 60296 M8[Golgi] [Golgi] | several | - | - | -
KLMA 60296 M9 ERAD misfold sec Kar2p complex | 24 H2O[endoplasmic reticulum] + 24 ATP [endoplasmic reticulum] + KLMA_60296_M9 [endoplasmic reticulum] → 24 H+[endoplasmic reticulum] + 24 phosphate [endoplasmic reticulum] + 24 ADP [endoplasmic reticulum] + KLMA_60296_M9_misf [endoplasmic reticulum] | several | - | - | -
KLMA_60296_M9_ER demanosylation_s_ERAD3A_sec_Mns1p_complex | 4 H2O[endoplasmic reticulum] + KLMA_60296_M9_misf_G1 [endoplasmic reticulum] → 4 D-mannose [endoplasmic reticulum] + KLMA_60296_M9_misf_G2 [endoplasmic reticulum] | several | - | - | -
KLMA_60296_M9_ERNG_FL_NG_Htm1p_Pdi1P complex ER demanosylation | 4 H2O[endoplasmic reticulum] + KLMA_60296_M9_misf_G2 [endoplasmic reticulum] → 4 D-mannose [endoplasmic reticulum] + KLMA_60296_M9_misf_G3 [endoplasmic reticulum] | several | - | - | -
KLMA 60296 M9 cycle accumulation sec acc kar2p complex | 240 H2O[endoplasmic reticulum] + 240 ATP [endoplasmic reticulum] + KLMA_60296_M9_misf2 [endoplasmic reticulum] → 240 H+[endoplasmic reticulum] + 240 phosphate [endoplasmic reticulum] + 240 ADP [endoplasmic reticulum] + KLMA_60296_M9_misfolding_acc [endoplasmic reticulum] | several | - | - | -
KLMA 60372 ERAD misfold sec Kar2p complex | 23 H2O[endoplasmic reticulum] + 23 ATP [endoplasmic reticulum] + KLMA_60372 [endoplasmic reticulum] → 23 H+[endoplasmic reticulum] + 23 phosphate [endoplasmic reticulum] + 23 ADP [endoplasmic reticulum] + KLMA_60372_misf [endoplasmic reticulum] | several | - | - | -
KLMA 60372 cycle accumulation sec acc kar2p complex | 230 H2O[endoplasmic reticulum] + 230 ATP [endoplasmic reticulum] + KLMA_60372_misf2 [endoplasmic reticulum] → 230 H+[endoplasmic reticulum] + 230 phosphate [endoplasmic reticulum] + 230 ADP [endoplasmic reticulum] + KLMA_60372_misfolding_acc [endoplasmic reticulum] | several | - | - | -
KLMA_60372_s_COPII_normal_ERGL1A_sec_Sec12p_Sar1p_Sec23p_Sec24p_Erv29p_Bet1p_Bos1p_complex Pre budding complex forming for soluble proteins | H2O[endoplasmic reticulum] + GTP [endoplasmic reticulum] + KLMA_60372 [endoplasmic reticulum] → H+[endoplasmic reticulum] + GDP [endoplasmic reticulum] + phosphate [endoplasmic reticulum] + KLMA_60372_COP_coated [endoplasmic reticulum] | several | - | - | -
KLMA_60372_COPII_common_ERGLA_Sec12p_Sar1p_Sec23p_Sec24p_Erv29p COPII formation | KLMA_60372_COP_coated [endoplasmic reticulum] → KLMA 60372 COP coated [cytoplasm] | several | - | - | -
KLMA_60372_COPII_common_ERGLA_Ypt1p_Uso1p_bug1p_Bet3p_Bet5p_Trs20p_Trs23p_Trs31p_Trs33p COPII fusion | H2O [cytoplasm] + GTP [cytoplasm] + KLMA 60372 COP coated [cytoplasm] → H+ [cytoplasm] + phosphate [cytoplasm] + GDP [cytoplasm] + KLMA_60372[Golgi] [Golgi] | several | - | - | -
KLMA 60380 ERAD misfold sec Kar2p complex | 5 H2O[endoplasmic reticulum] + 5 ATP [endoplasmic reticulum] + KLMA_60380 [endoplasmic reticulum] → 5 H+[endoplasmic reticulum] + 5 phosphate [endoplasmic reticulum] + 5 ADP [endoplasmic reticulum] + KLMA_60380_misf [endoplasmic reticulum] | several | - | - | -
KLMA 60380 cycle accumulation sec acc kar2p complex | 50 H2O[endoplasmic reticulum] + 50 ATP [endoplasmic reticulum] + KLMA_60380_misf2 [endoplasmic reticulum] → 50 H+[endoplasmic reticulum] + 50 phosphate [endoplasmic reticulum] + 50 ADP [endoplasmic reticulum] + KLMA_60380_misfolding_acc [endoplasmic reticulum] | several | - | - | -
KLMA_60380_s_COPII_normal_ERGL1A_sec_Sec12p_Sar1p_Sec23p_Sec24p_Erv29p_Bet1p_Bos1p_complex Pre budding complex forming for soluble proteins | H2O[endoplasmic reticulum] + GTP [endoplasmic reticulum] + KLMA_60380 [endoplasmic reticulum] → H+[endoplasmic reticulum] + GDP [endoplasmic reticulum] + phosphate [endoplasmic reticulum] + KLMA_60380_COP_coated [endoplasmic reticulum] | several | - | - | -
KLMA_60380_COPII_common_ERGLA_Sec12p_Sar1p_Sec23p_Sec24p_Erv29p COPII formation | KLMA_60380_COP_coated [endoplasmic reticulum] → KLMA 60380 COP coated [cytoplasm] | several | - | - | -
KLMA_60380_COPII_common_ERGLA_Ypt1p_Uso1p_bug1p_Bet3p_Bet5p_Trs20p_Trs23p_Trs31p_Trs33p COPII fusion | H2O [cytoplasm] + GTP [cytoplasm] + KLMA 60380 COP coated [cytoplasm] → H+ [cytoplasm] + phosphate [cytoplasm] + GDP [cytoplasm] + KLMA_60380[Golgi] [Golgi] | several | - | - | -
KLMA 60505 ERAD misfold sec Kar2p complex | 5 H2O[endoplasmic reticulum] + 5 ATP [endoplasmic reticulum] + KLMA_60505 [endoplasmic reticulum] → 5 H+[endoplasmic reticulum] + 5 phosphate [endoplasmic reticulum] + 5 ADP [endoplasmic reticulum] + KLMA_60505_misf [endoplasmic reticulum] | several | - | - | -
KLMA 60505 cycle accumulation sec acc kar2p complex | 50 H2O[endoplasmic reticulum] + 50 ATP [endoplasmic reticulum] + KLMA_60505_misf2 [endoplasmic reticulum] → 50 H+[endoplasmic reticulum] + 50 phosphate [endoplasmic reticulum] + 50 ADP [endoplasmic reticulum] + KLMA_60505_misfolding_acc [endoplasmic reticulum] | several | - | - | -
KLMA_60505_s_COPII_normal_ERGL1A_sec_Sec12p_Sar1p_Sec23p_Sec24p_Erv29p_Bet1p_Bos1p_complex Pre budding complex forming for soluble proteins | H2O[endoplasmic reticulum] + GTP [endoplasmic reticulum] + KLMA_60505 [endoplasmic reticulum] → H+[endoplasmic reticulum] + GDP [endoplasmic reticulum] + phosphate [endoplasmic reticulum] + KLMA_60505_COP_coated [endoplasmic reticulum] | several | - | - | -
KLMA_60505_COPII_common_ERGLA_Sec12p_Sar1p_Sec23p_Sec24p_Erv29p COPII formation | KLMA_60505_COP_coated [endoplasmic reticulum] → KLMA 60505 COP coated [cytoplasm] | several | - | - | -
KLMA_60505_COPII_common_ERGLA_Ypt1p_Uso1p_bug1p_Bet3p_Bet5p_Trs20p_Trs23p_Trs31p_Trs33p COPII fusion | H2O [cytoplasm] + GTP [cytoplasm] + KLMA 60505 COP coated [cytoplasm] → H+ [cytoplasm] + phosphate [cytoplasm] + GDP [cytoplasm] + KLMA_60505[Golgi] [Golgi] | several | - | - | -
KLMA 70031 ERAD misfold sec Kar2p complex | 6 H2O[endoplasmic reticulum] + 6 ATP [endoplasmic reticulum] + KLMA_70031 [endoplasmic reticulum] → 6 H+[endoplasmic reticulum] + 6 phosphate [endoplasmic reticulum] + 6 ADP [endoplasmic reticulum] + KLMA_70031_misf [endoplasmic reticulum] | several | - | - | -
KLMA 70031 cycle accumulation sec acc kar2p complex | 60 H2O[endoplasmic reticulum] + 60 ATP [endoplasmic reticulum] + KLMA_70031_misf2 [endoplasmic reticulum] → 60 H+[endoplasmic reticulum] + 60 phosphate [endoplasmic reticulum] + 60 ADP [endoplasmic reticulum] + KLMA_70031_misfolding_acc [endoplasmic reticulum] | several | - | - | -
KLMA_70031_COPII_TransM_ERGL1B_sec_Sec12p_Sar1p_Sec23p_Sec24p_Bet1p_Bos1p_complex Pre budding complex forming for soluble proteins | H2O[endoplasmic reticulum] + GTP [endoplasmic reticulum] + KLMA_70031 [endoplasmic reticulum] → H+[endoplasmic reticulum] + GDP [endoplasmic reticulum] + phosphate [endoplasmic reticulum] + KLMA_70031_COP_coated [endoplasmic reticulum] | several | - | - | -
KLMA_70031_COPII_common_ERGLA_Sec12p_Sar1p_Sec23p_Sec24p_Erv29p COPII formation | KLMA_70031_COP_coated [endoplasmic reticulum] → KLMA 70031 COP coated [cytoplasm] | several | - | - | -
KLMA_70031_COPII_common_ERGLA_Ypt1p_Uso1p_bug1p_Bet3p_Bet5p_Trs20p_Trs23p_Trs31p_Trs33p COPII fusion | H2O [cytoplasm] + GTP [cytoplasm] + KLMA 70031 COP coated [cytoplasm] → H+ [cytoplasm] + phosphate [cytoplasm] + GDP [cytoplasm] + KLMA_70031[Golgi] [Golgi] | several | - | - | -
KLMA_70049_ERNG_FLI_NG_Cwh41p_complex ER Glycan trimming I | H2O[endoplasmic reticulum] + KLMA_70049_G3M9 [endoplasmic reticulum] → D-glucose[endoplasmic reticulum] + KLMA_70049_G2M9 [endoplasmic reticulum] | several | - | - | -
KLMA_70049_ERNG_FLII_NG_Rot2p_complex ER Glycan trimming II | H2O[endoplasmic reticulum] + KLMA_70049_G2M9 [endoplasmic reticulum] → D-glucose[endoplasmic reticulum] + KLMA_70049_G1M9 [endoplasmic reticulum] | several | - | - | -
KLMA_70049_ERNG_FLIII_NG_Rot2p_complex ER Glycan trimming III | H2O[endoplasmic reticulum] + KLMA_70049_G1M9 [endoplasmic reticulum] → D-glucose[endoplasmic reticulum] + KLMA_70049_M9 [endoplasmic reticulum] | several | - | - | -
KLMA_70049_ERNG_FLIV_NG_Mns1p_complex ER demanosylation I | H2O[endoplasmic reticulum] + KLMA_70049_M9 [endoplasmic reticulum] → D-mannose [endoplasmic reticulum] + KLMA_70049_M8 [endoplasmic reticulum] | several | - | - | -
KLMA_70049_M8_COPII_TransM_ERGL1B_sec_Sec12p_Sar1p_Sec23p_Sec24p_Bet1p_Bos1p_complex Pre budding complex forming for soluble proteins | H2O[endoplasmic reticulum] + GTP [endoplasmic reticulum] + KLMA_70049_M8 [endoplasmic reticulum] → H+[endoplasmic reticulum] + GDP [endoplasmic reticulum] + phosphate [endoplasmic reticulum] + KLMA_70049_M8_COP_coated [endoplasmic reticulum] | several | - | - | -
KLMA_70049_M8_COPII_common_ERGLA_Sec12p_Sar1p_Sec23p_Sec24p_Erv29p COPII formation | KLMA_70049_M8_COP_coated [endoplasmic reticulum] → KLMA 70049 M8 COP coated [cytoplasm] | several | - | - | -
KLMA_70049_M8_COPII_common_ERGLA_Ypt1p_Uso1p_bug1p_Bet3p_Bet5p_Trs20p_Trs23p_Trs31p_Trs33p COPII fusion | H2O [cytoplasm] + GTP [cytoplasm] + KLMA 70049 M8 COP coated [cytoplasm] → H+ [cytoplasm] + phosphate [cytoplasm] + GDP [cytoplasm] + KLMA 70049 M8[Golgi] [Golgi] | several | - | - | -
KLMA 70049 M9 ERAD misfold sec Kar2p complex | 5 H2O[endoplasmic reticulum] + 5 ATP [endoplasmic reticulum] + KLMA_70049_M9 [endoplasmic reticulum] → 5 H+[endoplasmic reticulum] + 5 phosphate [endoplasmic reticulum] + 5 ADP [endoplasmic reticulum] + KLMA_70049_M9_misf [endoplasmic reticulum] | several | - | - | -
KLMA_70049_M9_ER demanosylation_s_ERAD3A_sec_Mns1p_complex | H2O[endoplasmic reticulum] + KLMA_70049_M9_misf_G1 [endoplasmic reticulum] → D-mannose [endoplasmic reticulum] + KLMA_70049_M9_misf_G2 [endoplasmic reticulum] | several | - | - | -
KLMA_70049_M9_ERNG_FL_NG_Htm1p_Pdi1P complex ER demanosylation | H2O[endoplasmic reticulum] + KLMA_70049_M9_misf_G2 [endoplasmic reticulum] → D-mannose [endoplasmic reticulum] + KLMA_70049_M9_misf_G3 [endoplasmic reticulum] | several | - | - | -
KLMA 70049 M9 cycle accumulation sec acc kar2p complex | 50 H2O[endoplasmic reticulum] + 50 ATP [endoplasmic reticulum] + KLMA_70049_M9_misf2 [endoplasmic reticulum] → 50 H+[endoplasmic reticulum] + 50 phosphate [endoplasmic reticulum] + 50 ADP [endoplasmic reticulum] + KLMA_70049_M9_misfolding_acc [endoplasmic reticulum] | several | - | - | -
KLMA 70091 ERAD misfold sec Kar2p complex | 5 H2O[endoplasmic reticulum] + 5 ATP [endoplasmic reticulum] + KLMA_70091 [endoplasmic reticulum] → 5 H+[endoplasmic reticulum] + 5 phosphate [endoplasmic reticulum] + 5 ADP [endoplasmic reticulum] + KLMA_70091_misf [endoplasmic reticulum] | several | - | - | -
KLMA 70091 cycle accumulation sec acc kar2p complex | 50 H2O[endoplasmic reticulum] + 50 ATP [endoplasmic reticulum] + KLMA_70091_misf2 [endoplasmic reticulum] → 50 H+[endoplasmic reticulum] + 50 phosphate [endoplasmic reticulum] + 50 ADP [endoplasmic reticulum] + KLMA_70091_misfolding_acc [endoplasmic reticulum] | several | - | - | -
KLMA_70091_COPII_TransM_ERGL1B_sec_Sec12p_Sar1p_Sec23p_Sec24p_Bet1p_Bos1p_complex Pre budding complex forming for soluble proteins | H2O[endoplasmic reticulum] + GTP [endoplasmic reticulum] + KLMA_70091 [endoplasmic reticulum] → H+[endoplasmic reticulum] + GDP [endoplasmic reticulum] + phosphate [endoplasmic reticulum] + KLMA_70091_COP_coated [endoplasmic reticulum] | several | - | - | -
KLMA_70091_COPII_common_ERGLA_Sec12p_Sar1p_Sec23p_Sec24p_Erv29p COPII formation | KLMA_70091_COP_coated [endoplasmic reticulum] → KLMA 70091 COP coated [cytoplasm] | several | - | - | -
KLMA_70091_COPII_common_ERGLA_Ypt1p_Uso1p_bug1p_Bet3p_Bet5p_Trs20p_Trs23p_Trs31p_Trs33p COPII fusion | H2O [cytoplasm] + GTP [cytoplasm] + KLMA 70091 COP coated [cytoplasm] → H+ [cytoplasm] + phosphate [cytoplasm] + GDP [cytoplasm] + KLMA_70091[Golgi] [Golgi] | several | - | - | -
KLMA 70106 ERAD misfold sec Kar2p complex | 7 H2O[endoplasmic reticulum] + 7 ATP [endoplasmic reticulum] + KLMA_70106 [endoplasmic reticulum] → 7 H+[endoplasmic reticulum] + 7 phosphate [endoplasmic reticulum] + 7 ADP [endoplasmic reticulum] + KLMA_70106_misf [endoplasmic reticulum] | several | - | - | -
KLMA 70106 cycle accumulation sec acc kar2p complex | 70 H2O[endoplasmic reticulum] + 70 ATP [endoplasmic reticulum] + KLMA_70106_misf2 [endoplasmic reticulum] → 70 H+[endoplasmic reticulum] + 70 phosphate [endoplasmic reticulum] + 70 ADP [endoplasmic reticulum] + KLMA_70106_misfolding_acc [endoplasmic reticulum] | several | - | - | -
KLMA_70106_s_COPII_normal_ERGL1A_sec_Sec12p_Sar1p_Sec23p_Sec24p_Erv29p_Bet1p_Bos1p_complex Pre budding complex forming for soluble proteins | H2O[endoplasmic reticulum] + GTP [endoplasmic reticulum] + KLMA_70106 [endoplasmic reticulum] → H+[endoplasmic reticulum] + GDP [endoplasmic reticulum] + phosphate [endoplasmic reticulum] + KLMA_70106_COP_coated [endoplasmic reticulum] | several | - | - | -
KLMA_70106_COPII_common_ERGLA_Sec12p_Sar1p_Sec23p_Sec24p_Erv29p COPII formation | KLMA_70106_COP_coated [endoplasmic reticulum] → KLMA 70106 COP coated [cytoplasm] | several | - | - | -
KLMA_70106_COPII_common_ERGLA_Ypt1p_Uso1p_bug1p_Bet3p_Bet5p_Trs20p_Trs23p_Trs31p_Trs33p COPII fusion | H2O [cytoplasm] + GTP [cytoplasm] + KLMA 70106 COP coated [cytoplasm] → H+ [cytoplasm] + phosphate [cytoplasm] + GDP [cytoplasm] + KLMA_70106[Golgi] [Golgi] | several | - | - | -
KLMA_70117_DSB_PDI_BIP_NEFS_complex Formation of folding complex with Kar2ATP and disulfide bond formation | 5 H2O[endoplasmic reticulum] + 5 ATP [endoplasmic reticulum] + KLMA_70117 [endoplasmic reticulum] → 5 H+[endoplasmic reticulum] + 5 phosphate [endoplasmic reticulum] + 5 ADP [endoplasmic reticulum] + KLMA_70117_Kar2ATPcplx [endoplasmic reticulum] | several | - | - | -
GDP-alpha-D-mannose transport | GDP-alpha-D-mannose [cytoplasm] ⇌ GDP-alpha-D-mannose[Golgi] [Golgi] | several | - | - | -
GTP transporting[c] [er] | ADP [cytoplasm] ⇌ ADP [endoplasmic reticulum] | several | - | - | -
r_0001_1_complex_formation | KLMA 30105 folding [mitochondrion] → r 0001 1 complex [cytoplasm] | several | - | - | -
r_0001_2_complex_formation | KLMA 30148 folding [mitochondrion] → r 0001 2 complex [cytoplasm] | several | - | - | -
r_0002_complex_formation | KLMA 20278 folding [mitochondrion] + KLMA 20172 folding [mitochondrion] → r 0002 complex [cytoplasm] | several | - | - | -
r_0007_1_complex_formation | KLMA 20673 folding [nucleus] → r 0007 1 complex [cytoplasm] | several | - | - | -
r_0007_2_complex_formation | KLMA 50012 folding [mitochondrion] → r 0007 2 complex [cytoplasm] | several | - | - | -
r_0007_3_complex_formation | KLMA 40404 folding [mitochondrion] → r 0007 3 complex [cytoplasm] | several | - | - | -
r_0008_1_complex_formation | KLMA 20673 folding [nucleus] → r 0008 1 complex [cytoplasm] | several | - | - | -
r_0008_2_complex_formation | KLMA 50012 folding [mitochondrion] → r 0008 2 complex [cytoplasm] | several | - | - | -
r_0008_3_complex_formation | KLMA 40404 folding [mitochondrion] → r 0008 3 complex [cytoplasm] | several | - | - | -
r_0009_1_complex_formation | KLMA 20673 folding [nucleus] → r 0009 1 complex [cytoplasm] | several | - | - | -
r_0009_2_complex_formation | KLMA 50012 folding [mitochondrion] → r 0009 2 complex [cytoplasm] | several | - | - | -
r_0009_3_complex_formation | KLMA 40404 folding [mitochondrion] → r 0009 3 complex [cytoplasm] | several | - | - | -
r_0010_1_complex_formation | KLMA 20673 folding [nucleus] → r 0010 1 complex [cytoplasm] | several | - | - | -
r_0010_2_complex_formation | KLMA 50012 folding [mitochondrion] → r 0010 2 complex [cytoplasm] | several | - | - | -
r_0010_3_complex_formation | KLMA 40404 folding [mitochondrion] → r 0010 3 complex [cytoplasm] | several | - | - | -
r_0011_4_complex_formation | KLMA 20158 folding [mitochondrion] → r 0011 4 complex [cytoplasm] | several | - | - | -
r_0012_4_complex_formation | KLMA 20158 folding [mitochondrion] → r 0012 4 complex [cytoplasm] | several | - | - | -
r_0013_4_complex_formation | KLMA 20158 folding [mitochondrion] → r 0013 4 complex [cytoplasm] | several | - | - | -
r_0013_5_complex_formation | KLMA 20005 folding [mitochondrion] → r 0013 5 complex [cytoplasm] | several | - | - | -
r_0013_7_complex_formation | KLMA 40624 folding [mitochondrion] → r 0013 7 complex [cytoplasm] | several | - | - | -
r_0014_4_complex_formation | KLMA 20158 folding [mitochondrion] → r 0014 4 complex [cytoplasm] | several | - | - | -
r_0014_5_complex_formation | KLMA 20005 folding [mitochondrion] → r 0014 5 complex [cytoplasm] | several | - | - | -
r_0014_7_complex_formation | KLMA 40624 folding [mitochondrion] → r 0014 7 complex [cytoplasm] | several | - | - | -
r_0028_fwd_complex_formation | KLMA 60529 folding [mitochondrion] → r 0028 fwd complex [cytoplasm] | several | - | - | -
r_0028_rvs_complex_formation | KLMA 60529 folding [mitochondrion] → r 0028 rvs complex [cytoplasm] | several | - | - | -
r_0031_complex_formation | KLMA 20278 folding [mitochondrion] + KLMA 20172 folding [mitochondrion] → r 0031 complex [cytoplasm] | several | - | - | -
r_0035_1_complex_formation | KLMA 40470 folding [mitochondrion] → r 0035 1 complex [cytoplasm] | several | - | - | -
r_0036_1_complex_formation | KLMA 40470 folding [mitochondrion] → r 0036 1 complex [cytoplasm] | several | - | - | -
r_0037_1_fwd_complex_formation | KLMA 60167 folding [mitochondrion] → r 0037 1 fwd complex [cytoplasm] | several | - | - | -
r_0037_1_rvs_complex_formation | KLMA 60167 folding [mitochondrion] → r 0037 1 rvs complex [cytoplasm] | several | - | - | -
r_0038_1_fwd_complex_formation | KLMA 60167 folding [mitochondrion] → r 0038 1 fwd complex [cytoplasm] | several | - | - | -
r_0038_1_rvs_complex_formation | KLMA 60167 folding [mitochondrion] → r 0038 1 rvs complex [cytoplasm] | several | - | - | -
r_0040_1_complex_formation | KLMA 20105 folding [mitochondrion] → r 0040 1 complex [cytoplasm] | several | - | - | -
r_0040_2_complex_formation | KLMA 70444 folding [mitochondrion] → r 0040 2 complex [cytoplasm] | several | - | - | -
r_0041_1_complex_formation | KLMA 20105 folding [mitochondrion] → r 0041 1 complex [cytoplasm] | several | - | - | -
r_0041_2_complex_formation | KLMA 70444 folding [mitochondrion] → r 0041 2 complex [cytoplasm] | several | - | - | -
r_0042_complex_formation | KLMA 10336 folding [mitochondrion] + KLMA 20568 folding [mitochondrion] → r 0042 complex [cytoplasm] | several | - | - | -
r_0043_complex_formation | KLMA 10336 folding [mitochondrion] + KLMA 20568 folding [mitochondrion] → r 0043 complex [cytoplasm] | several | - | - | -
r_0044_complex_formation | KLMA 60541 folding [mitochondrion] → r 0044 complex [cytoplasm] | several | - | - | -
r_0045_1_complex_formation | KLMA 80139 folding [mitochondrion] → r 0045 1 complex [cytoplasm] | several | - | - | -
r_0045_2_complex_formation | KLMA 20575 folding [mitochondrion] → r 0045 2 complex [cytoplasm] | several | - | - | -
r_0046_fwd_complex_formation | KLMA 10336 folding [mitochondrion] + KLMA 20568 folding [mitochondrion] → r 0046 fwd complex [cytoplasm] | several | - | - | -
r_0046_rvs_complex_formation | KLMA 10336 folding [mitochondrion] + KLMA 20568 folding [mitochondrion] → r 0046 rvs complex [cytoplasm] | several | - | - | -
r_0047_fwd_complex_formation | KLMA 80028 folding [mitochondrion] → r 0047 fwd complex [cytoplasm] | several | - | - | -
r_0047_rvs_complex_formation | KLMA 80028 folding [mitochondrion] → r 0047 rvs complex [cytoplasm] | several | - | - | -
r_0048_1_fwd_complex_formation | KLMA 10153 folding [mitochondrion] → r 0048 1 fwd complex [cytoplasm] | several | - | - | -
r_0048_1_rvs_complex_formation | KLMA 10153 folding [mitochondrion] → r 0048 1 rvs complex [cytoplasm] | several | - | - | -
r_0048_2_fwd_complex_formation | KLMA 30312 folding [mitochondrion] → r 0048 2 fwd complex [cytoplasm] | several | - | - | -
r_0048_2_rvs_complex_formation | KLMA 30312 folding [mitochondrion] → r 0048 2 rvs complex [cytoplasm] | several | - | - | -
r_0049_1_complex_formation | KLMA 40470 folding [mitochondrion] → r 0049 1 complex [cytoplasm] | several | - | - | -
r_0050_1_complex_formation | KLMA 40470 folding [mitochondrion] → r 0050 1 complex [cytoplasm] | several | - | - | -
r_0051_1_fwd_complex_formation | KLMA 10153 folding [mitochondrion] → r 0051 1 fwd complex [cytoplasm] | several | - | - | -
r_0051_1_rvs_complex_formation | KLMA 10153 folding [mitochondrion] → r 0051 1 rvs complex [cytoplasm] | several | - | - | -
r_0051_2_fwd_complex_formation | KLMA 30312 folding [mitochondrion] → r 0051 2 fwd complex [cytoplasm] | several | - | - | -
r_0051_2_rvs_complex_formation | KLMA 30312 folding [mitochondrion] → r 0051 2 rvs complex [cytoplasm] | several | - | - | -
r_0054_complex_formation | KLMA 50493 folding [mitochondrion] → r 0054 complex [cytoplasm] | several | - | - | -
r_0055_complex_formation | KLMA 60541 folding [mitochondrion] → r 0055 complex [cytoplasm] | several | - | - | -
r_0059_fwd_complex_formation | KLMA 80221 folding [mitochondrion] → r 0059 fwd complex [cytoplasm] | several | - | - | -
r_0059_rvs_complex_formation | KLMA 80221 folding [mitochondrion] → r 0059 rvs complex [cytoplasm] | several | - | - | -
r_0070_1_fwd_complex_formation | KLMA 20673 folding [nucleus] → r 0070 1 fwd complex [cytoplasm] | several | - | - | -
r_0070_1_rvs_complex_formation | KLMA 20673 folding [nucleus] → r 0070 1 rvs complex [cytoplasm] | several | - | - | -
r_0070_2_fwd_complex_formation | KLMA 50012 folding [mitochondrion] → r 0070 2 fwd complex [cytoplasm] | several | - | - | -
r_0070_2_rvs_complex_formation | KLMA 50012 folding [mitochondrion] → r 0070 2 rvs complex [cytoplasm] | several | - | - | -
r_0070_3_fwd_complex_formation | KLMA 40404 folding [mitochondrion] → r 0070 3 fwd complex [cytoplasm] | several | - | - | -
r_0070_3_rvs_complex_formation | KLMA 40404 folding [mitochondrion] → r 0070 3 rvs complex [cytoplasm] | several | - | - | -
r_0090_1_fwd_complex_formation | KLMA_10707_folding [endoplasmic reticulum] → r 0090 1 fwd complex [cytoplasm] | several | - | - | -
r_0090_1_rvs_complex_formation | KLMA_10707_folding [endoplasmic reticulum] → r 0090 1 rvs complex [cytoplasm] | several | - | - | -
r_0090_2_fwd_complex_formation | KLMA_80049_folding [endoplasmic reticulum] → r 0090 2 fwd complex [cytoplasm] | several | - | - | -
r_0090_2_rvs_complex_formation | KLMA_80049_folding [endoplasmic reticulum] → r 0090 2 rvs complex [cytoplasm] | several | - | - | -
r_0099_fwd_complex_formation | KLMA_70261_folding [mitochondrial membrane] → r 0099 fwd complex [cytoplasm] | several | - | - | -
r_0099_rvs_complex_formation | KLMA_70261_folding [mitochondrial membrane] → r 0099 rvs complex [cytoplasm] | several | - | - | -
r_0100_fwd_complex_formation | KLMA_70261_folding [mitochondrial membrane] → r 0100 fwd complex [cytoplasm] | several | - | - | -
r_0100_rvs_complex_formation | KLMA_70261_folding [mitochondrial membrane] → r 0100 rvs complex [cytoplasm] | several | - | - | -
r_0113_1_fwd_complex_formation | KLMA_40343_folding [endoplasmic reticulum] → r 0113 1 fwd complex [cytoplasm] | several | - | - | -
r_0113_1_rvs_complex_formation | KLMA_40343_folding [endoplasmic reticulum] → r 0113 1 rvs complex [cytoplasm] | several | - | - | -
r_0113_3_fwd_complex_formation | KLMA_70262_folding [endoplasmic reticulum] → r 0113 3 fwd complex [cytoplasm] | several | - | - | -
r_0113_3_rvs_complex_formation | KLMA_70262_folding [endoplasmic reticulum] → r 0113 3 rvs complex [cytoplasm] | several | - | - | -
r_0122_1_complex_formation | KLMA 10621 folding [mitochondrion] → r 0122 1 complex [cytoplasm] | several | - | - | -
r_0122_2_complex_formation | KLMA 30013 folding [mitochondrion] → r 0122 2 complex [cytoplasm] | several | - | - | -
r_0123_3_complex_formation | KLMA 50301 folding [mitochondrion] → r 0123 3 complex [cytoplasm] | several | - | - | -
r_0123_4_complex_formation | KLMA 60482 folding [mitochondrion] → r 0123 4 complex [cytoplasm] | several | - | - | -
r_0125_complex_formation | KLMA 60335 folding [mitochondrion] → r 0125 complex [cytoplasm] | several | - | - | -
r_0126_complex_formation | KLMA 60335 folding [mitochondrion] → r 0126 complex [cytoplasm] | several | - | - | -
r_0127_complex_formation | KLMA 60335 folding [mitochondrion] → r 0127 complex [cytoplasm] | several | - | - | -
r_0129_complex_formation | KLMA 60243 folding [peroxisome] → r 0129 complex [cytoplasm] | several | - | - | -
r_0130_fwd_complex_formation | KLMA 30243 folding [mitochondrion] → r 0130 fwd complex [cytoplasm] | several | - | - | -
r_0130_rvs_complex_formation | KLMA 30243 folding [mitochondrion] → r 0130 rvs complex [cytoplasm] | several | - | - | -
r_0132_fwd_complex_formation | KLMA 60462 folding [mitochondrion] → r 0132 fwd complex [cytoplasm] | several | - | - | -
r_0132_rvs_complex_formation | KLMA 60462 folding [mitochondrion] → r 0132 rvs complex [cytoplasm] | several | - | - | -
r_0134_1_complex_formation | KLMA 60401 folding [peroxisome] → r 0134 1 complex [cytoplasm] | several | - | - | -
r_0136_2_fwd_complex_formation | KLMA 70429 folding [mitochondrion] → r 0136 2 fwd complex [cytoplasm] | several | - | - | -
r_0136_2_rvs_complex_formation | KLMA 70429 folding [mitochondrion] → r 0136 2 rvs complex [cytoplasm] | several | - | - | -
r_0138_1_fwd_complex_formation | KLMA 20105 folding [mitochondrion] → r 0138 1 fwd complex [cytoplasm] | several | - | - | -
r_0138_1_rvs_complex_formation | KLMA 20105 folding [mitochondrion] → r 0138 1 rvs complex [cytoplasm] | several | - | - | -
r_0138_2_fwd_complex_formation | KLMA 70444 folding [mitochondrion] → r 0138 2 fwd complex [cytoplasm] | several | - | - | -
r_0138_2_rvs_complex_formation | KLMA 70444 folding [mitochondrion] → r 0138 2 rvs complex [cytoplasm] | several | - | - | -
r_0140_complex_formation | KLMA 70443 folding [mitochondrion] → r 0140 complex [cytoplasm] | several | - | - | -
r_0141_1_fwd_complex_formation | KLMA 10153 folding [mitochondrion] → r 0141 1 fwd complex [cytoplasm] | several | - | - | -
r_0141_1_rvs_complex_formation | KLMA 10153 folding [mitochondrion] → r 0141 1 rvs complex [cytoplasm] | several | - | - | -
r_0141_2_fwd_complex_formation | KLMA 30312 folding [mitochondrion] → r 0141 2 fwd complex [cytoplasm] | several | - | - | -
r_0141_2_rvs_complex_formation | KLMA 30312 folding [mitochondrion] → r 0141 2 rvs complex [cytoplasm] | several | - | - | -
r_0144_1_complex_formation | KLMA 30105 folding [mitochondrion] → r 0144 1 complex [cytoplasm] | several | - | - | -
r_0144_2_complex_formation | KLMA 30148 folding [mitochondrion] → r 0144 2 complex [cytoplasm] | several | - | - | -
r_0145_complex_formation | KLMA 30105 folding [mitochondrion] + KLMA 30148 folding [mitochondrion] → r 0145 complex [cytoplasm] | several | - | - | -
r_0147_1_complex_formation | KLMA_30028_folding [endoplasmic reticulum] → r 0147 1 complex [cytoplasm] | several | - | - | -
r_0150_1_complex_formation | KLMA_30028_folding [endoplasmic reticulum] → r 0150 1 complex [cytoplasm] | several | - | - | -
r_0153_3_complex_formation | KLMA_60281_folding [endoplasmic reticulum] → r 0153 3 complex [cytoplasm] | several | - | - | -
r_0163_1_complex_formation | KLMA 60401 folding [peroxisome] → r 0163 1 complex [cytoplasm] | several | - | - | -
r_0167_2_fwd_complex_formation | KLMA 40624 folding [mitochondrion] → r 0167 2 fwd complex [cytoplasm] | several | - | - | -
r_0167_2_rvs_complex_formation | KLMA 40624 folding [mitochondrion] → r 0167 2 rvs complex [cytoplasm] | several | - | - | -
r_0168_2_fwd_complex_formation | KLMA 40624 folding [mitochondrion] → r 0168 2 fwd complex [cytoplasm] | several | - | - | -
r_0168_2_rvs_complex_formation | KLMA 40624 folding [mitochondrion] → r 0168 2 rvs complex [cytoplasm] | several | - | - | -
r_0169_1_complex_formation | KLMA 50231 folding [mitochondrion] → r 0169 1 complex [cytoplasm] | several | - | - | -
r_0169_2_complex_formation | KLMA 50333 folding [mitochondrion] → r 0169 2 complex [cytoplasm] | several | - | - | -
r_0170_1_complex_formation | KLMA 50231 folding [mitochondrion] → r 0170 1 complex [cytoplasm] | several | - | - | -
r_0170_2_complex_formation | KLMA 50333 folding [mitochondrion] → r 0170 2 complex [cytoplasm] | several | - | - | -
r_0171_fwd_complex_formation | KLMA 30325 folding [peroxisome] → r 0171 fwd complex [cytoplasm] | several | - | - | -
r_0171_rvs_complex_formation | KLMA 30325 folding [peroxisome] → r 0171 rvs complex [cytoplasm] | several | - | - | -
r_0175_11_complex_formation | KLMA_70307_folding [mitochondrial membrane] → r 0175 11 complex [cytoplasm] | several | - | - | -
r_0175_4_complex_formation | KLMA 80159 folding [mitochondrion] → r 0175 4 complex [cytoplasm] | several | - | - | -
r_0179_2_complex_formation | KLMA 20263 folding [peroxisome] → r 0179 2 complex [cytoplasm] | several | - | - | -
r_0180_2_complex_formation | KLMA 20263 folding [peroxisome] → r 0180 2 complex [cytoplasm] | several | - | - | -
r_0182_fwd_complex_formation | KLMA_30107_folding [endoplasmic reticulum] → r 0182 fwd complex [cytoplasm] | several | - | - | -
r_0182_rvs_complex_formation | KLMA_30107_folding [endoplasmic reticulum] → r 0182 rvs complex [cytoplasm] | several | - | - | -
r_0183_1_fwd_complex_formation | KLMA 70426 folding [peroxisome] → r 0183 1 fwd complex [cytoplasm] | several | - | - | -
r_0183_1_rvs_complex_formation | KLMA 70426 folding [peroxisome] → r 0183 1 rvs complex [cytoplasm] | several | - | - | -
r_0184_fwd_complex_formation | KLMA 70426 folding [peroxisome] → r 0184 fwd complex [cytoplasm] | several | - | - | -
r_0184_rvs_complex_formation | KLMA 70426 folding [peroxisome] → r 0184 rvs complex [cytoplasm] | several | - | - | -
r_0185_2_complex_formation | KLMA 20263 folding [peroxisome] → r 0185 2 complex [cytoplasm] | several | - | - | -
r_0186_2_complex_formation | KLMA 20263 folding [peroxisome] → r 0186 2 complex [cytoplasm] | several | - | - | -
r_0187_2_complex_formation | KLMA 20263 folding [peroxisome] → r 0187 2 complex [cytoplasm] | several | - | - | -
r_0188_2_complex_formation | KLMA 20263 folding [peroxisome] → r 0188 2 complex [cytoplasm] | several | - | - | -
r_0189_2_complex_formation | KLMA 20263 folding [peroxisome] → r 0189 2 complex [cytoplasm] | several | - | - | -
r_0198_complex_formation | KLMA 70184 folding [mitochondrion] → r 0198 complex [cytoplasm] | several | - | - | -
r_0199_complex_formation | KLMA 70184 folding [mitochondrion] → r 0199 complex [cytoplasm] | several | - | - | -
r_0208_fwd_complex_formation | KLMA 60271 folding [mitochondrion] → r 0208 fwd complex [cytoplasm] | several | - | - | -
r_0208_rvs_complex_formation | KLMA 60271 folding [mitochondrion] → r 0208 rvs complex [cytoplasm] | several | - | - | -
r_0209_fwd_complex_formation | KLMA 60271 folding [mitochondrion] → r 0209 fwd complex [cytoplasm] | several | - | - | -
r_0209_rvs_complex_formation | KLMA 60271 folding [mitochondrion] → r 0209 rvs complex [cytoplasm] | several | - | - | -
r_0227_fwd_complex_formation | KLMA 60271 folding [mitochondrion] → r 0227 fwd complex [cytoplasm] | several | - | - | -
r_0227_rvs_complex_formation | KLMA 60271 folding [mitochondrion] → r 0227 rvs complex [cytoplasm] | several | - | - | -
r_0228_fwd_complex_formation | KLMA 60271 folding [mitochondrion] → r 0228 fwd complex [cytoplasm] | several | - | - | -
r_0228_rvs_complex_formation | KLMA 60271 folding [mitochondrion] → r 0228 rvs complex [cytoplasm] | several | - | - | -
r_0229_1_complex_formation | KLMA 70184 folding [mitochondrion] → r 0229 1 complex [cytoplasm] | several | - | - | -
r_0230_1_complex_formation | KLMA 70184 folding [mitochondrion] → r 0230 1 complex [cytoplasm] | several | - | - | -
r_0236_fwd_complex_formation | KLMA 60271 folding [mitochondrion] → r 0236 fwd complex [cytoplasm] | several | - | - | -